Nucleotides in an organism or community that the file does not name
Subsystem of SRR9205841.asm1 (Gibbons-Lab/2021_microbiome_course_data), a genome-scale metabolic model of an organism or community that the file does not name. It holds 7 reactions and 13 genes.
The model file names no subsystems; reactions are grouped by the subsystem or pathway that their identifiers have in BiGG, VMH, KEGG or MetaCyc, so a group may be only a fragment of its pathway.

1. Adenylate kinase (d form) (ADKd)
   DAMP + DATP <-> 2 DADP  (cytosol)
   Genes: k141_218_58 or k141_25_92
   MetaNetX MNXR95454

2. 3'-Phospho-5'-adenylyl sulfate 3'-phosphohydrolase (BPNT2), EC 3.1.3.7
   H2O + 3'-Phosphoadenylyl sulfate -> Adenosine 5'-phosphosulfate + Phosphate  (cytosol)
   Genes: k141_189_93 or k141_56_79
   KEGG R00508; MetaNetX MNXR96322

3. Adenylate kinase (CPK1)
   CMP + CTP <-> 2 CDP  (cytosol)
   Genes: k141_25_92
   MetaNetX MNXR96876

4. Adenylate kinase (CYTK2_1)
   CTP + DCMP <-> CDP + DCDP  (cytosol)
   Genes: k141_25_92
   MetaNetX MNXR97054

5. Nucleoside-diphosphatase (dUDP) (NDP8), EC 3.6.1.23
   DUDP + H2O -> DUMP + H+ + Phosphate  (cytosol)
   Genes: k141_105_9
   MetaNetX MNXR101932

6. Nucleoside-diphosphate kinase (ATP dIDP) (NDPK10), EC 2.7.4.6
   ATP + DIDP; 2'-deoxyinosine-5'-diphosphate(3-) <-> ADP + DITP(4-)  (cytosol)
   Genes: k141_209_44 or k141_218_58 or k141_225_87
   Rhea 30939, 30940; KEGG R03530; MetaNetX MNXR101934

7. Sulfate adenylyltransferase (SADT), EC 2.7.7.4
   ATP + H+ + Sulfate -> Adenosine 5'-phosphosulfate + Diphosphate  (cytosol)
   Genes: k141_486_106 or k141_91_241 or (k141_278_73 and k141_486_108) or (k141_486_107 and k141_486_108) or (k141_486_108 and k141_91_240)
   Rhea 18133, 18134; KEGG R00529; MetaNetX MNXR104240